A KEGG organism pathway
Organism: Sporosarcina sp. P37 (Prokaryotes > Bacteria > Bacilli > Sporosarcina)
The steps and any description are KEGG's general ones. This genome's genes are matched to them by orthology.

[Genes]
- SporoP37_10005: transcription-repair coupling factor [K03723; EC 5.6.2.4]
- SporoP37_05405: excinuclease ABC subunit A [K03701]
- SporoP37_05410: excinuclease ABC subunit B [K03702]
- SporoP37_02560: excinuclease ABC subunit C [K03703]
- SporoP37_06445: ATP-dependent DNA helicase PcrA [K03657; EC 5.6.2.4]
- SporoP37_02885: DNA polymerase I [K02335; EC 2.7.7.7]
- ligA (SporoP37_06440): DNA ligase (NAD(+)) LigA [K01972; EC 6.5.1.2]

The pathway described above: Nucleotide excision repair - Sporosarcina sp. P37
KEGG pathway spop03420
Class: Genetic Information Processing > Replication and repair
